Path2Models BMID000000142591: Phenylalanine, tyrosine and tryptophan biosynthesis
Organism: Thermotoga maritima (strain ATCC 43589 / MSB8 / DSM 3109 / JCM 10099)
19 reactions and 19 genes.
The model assigns no subsystems; reactions are grouped by the KEGG pathway of their KEGG reaction, so a group may be only a fragment of its pathway. Arrows are two-way because the pipeline did not curate directions.

reaction | equation | compartment | EC | gene rule | PMID
MNXR55233_i: 3-Dehydroquinate hydro-lyase | H2O + 3-Dehydroshikimate <-> (-)-3-dehydroquinate | intracellular | 4.2.1.10 | MetaCyc_GC6P_363_MONOMER | -
MNXR1594_i: 2-Dehydro-3-deoxy-D-arabino-heptonate 7-phosphate phosphate-lyase (cyclyzing) | (-)-3-dehydroquinate + phosphate <-> 7-phospho-2-dehydro-3-deoxy-D-arabino-heptonate | intracellular | 4.2.3.4, 4.6.1.3 | MetaCyc_GC6P_362_MONOMER | -
MNXR1486_i: Phosphoenolpyruvate:D-erythrose-4-phosphate C-(1-carboxyvinyl)transferase (phosphate hydrolysing, 2-carboxy-2-oxoethyl-forming) | H2O + D-erythrose 4-phosphate(2-) + phosphoenolpyruvate <-> 7-phospho-2-dehydro-3-deoxy-D-arabino-heptonate + phosphate | intracellular | 2.5.1.54, 4.1.2.15 | MetaCyc_GC6P_357_MONOMER | -
MNXR4842_i: ATP:shikimate 3-phosphotransferase | H(+) + 3-phosphoshikimate + ADP <-> ATP + shikimate | intracellular | 2.7.1.71 | MetaCyc_GC6P_362_MONOMER | -
MNXR55917_i: Shikimate:NADP+ 3-oxidoreductase | H(+) + NADPH + 3-Dehydroshikimate <-> NADP(+) + shikimate | intracellular | 1.1.1.25, 1.1.1.282 | MetaCyc_GC6P_360_MONOMER | -
MNXR4403_i: Prephenate:NADP+ oxidoreductase(decarboxylating) | CO(2) + 3-(4-hydroxyphenyl)pyruvate + NADPH <-> NADP(+) + prephenate | intracellular | 1.3.1.13, 1.3.1.43 | MetaCyc_GC6P_358_MONOMER | -
MNXR4402_i: Prephenate:NAD+ oxidoreductase(decarboxylating) | prephenate + NAD(+) <-> NADH(2-) + CO(2) + 3-(4-hydroxyphenyl)pyruvate | intracellular | 1.3.1.12, 1.3.1.43, 1.3.1.52 | MetaCyc_GC6P_358_MONOMER | -
MNXR32524_i: L-tyrosine:2-oxoglutarate aminotransferase | 2-oxoglutarate + L-tyrosine zwitterion <-> 3-(4-hydroxyphenyl)pyruvate + L-glutamate | intracellular | 2.6.1.1, 2.6.1.5, 2.6.1.57, 2.6.1.9 | MetaCyc_GC6P_1160_MONOMER | -
MNXR32743_i: Chorismate pyruvate-lyase (amino-accepting) | H(+) + anthranilate + pyruvate + L-glutamate <-> chorismate(2-) + L-glutamine zwitterion | intracellular | 4.1.3.27 | MetaCyc_GC6P_142_MONOMER | -
MNXR1160_i: 5-O-(1-Carboxyvinyl)-3-phosphoshikimate phosphate-lyase (chorismate-forming) | chorismate(2-) + phosphate <-> 5-O-(1-carboxylatovinyl)-3-phosphonatoshikimate | intracellular | 4.2.3.5 | MetaCyc_GC6P_361_MONOMER | -
MNXR4464_i: Phosphoenolpyruvate:3-phosphoshikimate 5-O-(1-carboxyvinyl)-transferase | 3-phosphoshikimate + phosphoenolpyruvate <-> 5-O-(1-carboxylatovinyl)-3-phosphonatoshikimate + phosphate | intracellular | 2.5.1.19 | MetaCyc_GC6P_359_MONOMER | -
MNXR1159_i: Chorismate pyruvatemutase | chorismate(2-) <-> prephenate | intracellular | 5.4.99.5 | MetaCyc_GC6P_156_MONOMER | -
MNXR32168_i: L-Phenylalanine:2-oxoglutarate aminotransferase | 2-oxoglutarate + L-phenylalanine <-> keto-phenylpyruvate + L-glutamate | intracellular | 2.6.1.1, 2.6.1.24, 2.6.1.42, 2.6.1.5, 2.6.1.57, 2.6.1.58, 2.6.1.60, 2.6.1.7, 2.6.1.9 | MetaCyc_GC6P_1286_MONOMER or MetaCyc_GC6P_1437_MONOMER or MetaCyc_GC6P_1746_MONOMER | -
MNXR3091_i: 1-(2-Carboxyphenylamino)-1-deoxy-D-ribulose-5-phosphate carboxy-lyase(cyclizing) | H(+) + 1-(2-carboxylatophenylamino)-1-deoxy-D-ribulose 5-phosphate(3-) <-> CO(2) + H2O + (1S,2R)-1-C-(indol-3-yl)glycerol 3-phosphate(2-) | intracellular | 4.1.1.48 | MetaCyc_GC6P_140_MONOMER | -
MNXR5141_i: (1S,2R)-1-C-(indol-3-yl)glycerol 3-phosphate D-glyceraldehyde-3-phosphate-lyase | indole + D-glyceraldehyde 3-phosphate <-> (1S,2R)-1-C-(indol-3-yl)glycerol 3-phosphate(2-) | intracellular | 4.1.2.8, 4.2.1.20 | MetaCyc_GC6P_137_MONOMER or MetaCyc_GC6P_138_MONOMER or MetaCyc_GC6P_563_MONOMER | -
MNXR5139_i: L-serine hydro-lyase [adding 1-C-(indol-3-yl)glycerol 3-phosphate; L-tryptophan and glyceraldehyde-3-phosphate-forming] | H2O + D-glyceraldehyde 3-phosphate + L-tryptophan zwitterion <-> L-serine + (1S,2R)-1-C-(indol-3-yl)glycerol 3-phosphate(2-) | intracellular | 4.2.1.20 | MetaCyc_GC6P_138_MONOMER or MetaCyc_GC6P_563_MONOMER | -
MNXR5140_i: L-serine hydro-lyase (adding indole; L-tryptophan-forming) | H2O + L-tryptophan zwitterion <-> indole + L-serine | intracellular | 4.2.1.122, 4.2.1.20 | MetaCyc_GC6P_138_MONOMER or MetaCyc_GC6P_563_MONOMER | -
MNXR55047_i: N-(5-Phospho-D-ribosyl)anthranilate:pyrophosphate phosphoribosyl-transferase | anthranilate + 5-phosphoribosyl diphosphate <-> diphosphate(3-) + N-(5-phosphonato-beta-D-ribosyl)anthranilate | intracellular | 2.4.2.18 | MetaCyc_GC6P_141_MONOMER | -
MNXR4422_i: N-(5-Phospho-beta-D-ribosyl)anthranilate ketol-isomerase | N-(5-phosphonato-beta-D-ribosyl)anthranilate <-> 1-(2-carboxylatophenylamino)-1-deoxy-D-ribulose 5-phosphate(3-) | intracellular | 5.3.1.24 | MetaCyc_GC6P_139_MONOMER | -

Genes: MetaCyc_GC6P_362_MONOMER, MetaCyc_GC6P_363_MONOMER, MetaCyc_GC6P_360_MONOMER, MetaCyc_GC6P_361_MONOMER, MetaCyc_GC6P_358_MONOMER, MetaCyc_GC6P_359_MONOMER, MetaCyc_GC6P_357_MONOMER, MetaCyc_GC6P_1160_MONOMER, MetaCyc_GC6P_156_MONOMER, MetaCyc_GC6P_142_MONOMER, MetaCyc_GC6P_141_MONOMER, MetaCyc_GC6P_140_MONOMER, MetaCyc_GC6P_139_MONOMER, MetaCyc_GC6P_1286_MONOMER, MetaCyc_GC6P_1437_MONOMER, MetaCyc_GC6P_1746_MONOMER, MetaCyc_GC6P_138_MONOMER, MetaCyc_GC6P_563_MONOMER, MetaCyc_GC6P_137_MONOMER